One subsystem of Path2Models BMID000000140875, a genome-scale metabolic model of Aeromonas salmonicida (strain A449): 14 reactions and 10 genes.
The model assigns no subsystems; reactions are grouped by the KEGG pathway of their KEGG reaction, so a group may be only a fragment of its pathway. Arrows are two-way because the pipeline did not curate directions.

- H(+) + UDP-N-acetylmuramoyl-L-alanyl-D-glutamyl-6-carboxy-L-lysyl-D-alanyl-D-alanine + ADP + phosphate <-> UDP-N-acetylmuramoyl-L-alanyl-D-gamma-glutamyl-meso-2,6-diaminoheptanedioate(4-) + ATP + D-alanyl-D-alanine in the intracellular. UDP-N-acetylmuramoyl-L-alanyl-D-glutamyl-meso-2,6-diaminoheptanedioate:D-alanyl-D-alanine ligase(ADP-forming) (EC 6.3.2.10, 6.3.2.15), encoded by ASA_0394. KEGG R04617.
- H(+) + D-alanyl-D-alanine + ADP + phosphate <-> 2 D-alanine zwitterion + ATP in the intracellular. D-alanine:D-alanine ligase (ADP-forming) (EC 6.3.2.4), encoded by ASA_2261. KEGG R01150.
- H(+) + ADP + UDP-N-acetyl-alpha-D-muramoyl-L-alanyl-gamma-D-glutamyl-L-lysyl-D-alanyl-D-alanine + phosphate <-> ATP + D-alanyl-D-alanine + UDP-N-acetylmuramoyl-L-alanyl-D-gamma-glutamyl-L-lysine(3-) in the intracellular. UDP-N-acetylmuramoyl-L-alanyl-D-glutamyl-L-lysine:alanyl-D-alanine ligase (ADP-forming) (EC 6.3.2.10), encoded by ASA_0394. KEGG R04573.
- H(+) + UDP-N-acetylmuramoyl-L-alanyl-D-gamma-glutamyl-meso-2,6-diaminoheptanedioate(4-) + ADP + phosphate <-> ATP + meso-2,6-diaminopimelic acid dizwitterion + UDP-N-acetylmuramoyl-L-alanyl-D-glutamate(4-) in the intracellular. UDP-N-acetylmuramoyl-L-alanyl-D-glutamate:(L)-meso-2,6-diaminoheptanedioate gamma-ligase (ADP-forming) (EC 6.3.2.13), encoded by ASA_0393. KEGG R02788.
- H(+) + ADP + phosphate + UDP-N-acetylmuramoyl-L-alanyl-D-glutamate(4-) <-> UDP-N-acetylmuramoyl-L-alaninate(3-) + ATP + D-glutamate in the intracellular. UDP-N-acetylmuramoyl-L-alanine:D-glutamate ligase(ADP-forming) (EC 6.3.2.9), encoded by ASA_0396. KEGG R02783.
- H(+) + UDP-N-acetylmuramoyl-L-alaninate(3-) + ADP + phosphate <-> ATP + L-alanine zwitterion + UDP-N-acetyl-alpha-D-muramate in the intracellular. UDP-N-acetylmuramate:L-alanine ligase (ADP-forming) (EC 6.3.2.8), encoded by ASA_0399. KEGG R03193.
- H(+) + NADH(2-) + UDP-N-acetyl-3-O-(1-carboxylatovinyl)-alpha-D-glucosamine <-> UDP-N-acetyl-alpha-D-muramate + NAD(+) in the intracellular. UDP-N-acetylmuramate:NADP+ oxidoreductase (EC 1.1.1.158), encoded by ASA_0270. KEGG R03191.
- H(+) + UDP-N-acetyl-3-O-(1-carboxylatovinyl)-alpha-D-glucosamine + NADPH <-> NADP(+) + UDP-N-acetyl-alpha-D-muramate in the intracellular. UDP-N-acetylmuramate:NADP+ oxidoreductase (EC 1.1.1.158), encoded by ASA_0270. KEGG R03192.
- H2O + Undecaprenyl diphosphate <-> H(+) + ditrans,octacis-undecaprenyl phosphate + phosphate in the intracellular. undecaprenyl-diphosphate phosphohydrolase (EC 3.6.1.27), encoded by ASA_0206. KEGG R05627.
- undecaprenyldiphosphonato-N-acetylmuramoyl-L-alanyl-D-gamma-glutamyl-L-lysyl-D-alanyl-D-alanine + UMP(2-) <-> UDP-N-acetyl-alpha-D-muramoyl-L-alanyl-gamma-D-glutamyl-L-lysyl-D-alanyl-D-alanine + ditrans,octacis-undecaprenyl phosphate in the intracellular. UDPMurAc(oyl-L-Ala-D-gamma-Glu-L-Lys-D-Ala-D-Ala):undecaprenyl-phosphate phospho-N-acetylmuramoyl-pentapeptide-transferase (EC 2.7.8.13), encoded by ASA_0395. KEGG R05629.
- UDP-N-acetylmuramoyl-L-alanyl-D-glutamyl-6-carboxy-L-lysyl-D-alanyl-D-alanine + ditrans,octacis-undecaprenyl phosphate <-> N-acetylmuramoyl-L-alanyl-D-glutamyl-meso-2,6-diaminopimelyl-D-alanyl-D-alanine-diphosphoundecaprenol + UMP(2-) in the intracellular. UDP-N-acetylmuramoyl-L-alanyl-gamma-D-glutamyl-meso-2,6-diaminopimeloyl-D-alanyl-D-alanine:undecaprenyl-phosphate phospho-N-acetylmuramoyl-pentapeptide-transferase (EC 2.7.8.13), encoded by ASA_0395. KEGG R05630.
- H(+) + N-acetylmuramoyl-L-alanyl-D-glutamyl-meso-2,6-diaminopimelyl-D-alanyl-D-alanine-diphosphoundecaprenyl-N-acetylglucosamine + UDP <-> N-acetylmuramoyl-L-alanyl-D-glutamyl-meso-2,6-diaminopimelyl-D-alanyl-D-alanine-diphosphoundecaprenol + UDP-N-acetyl-alpha-D-glucosamine(2-) in the intracellular. UDP-N-acetyl-D-glucosamine:undecaprenyl-diphospho-N-acetylmuramoyl-L-alanyl-gamma-D-glutamyl-meso-2,6-diaminopimeloyl-D-alanyl-D-alanine 4-beta-N-acetylglucosaminlytransferase (EC 2.4.1.227), encoded by ASA_0398. KEGG R05032, R06174.
- UDP-N-acetyl-alpha-D-glucosamine(2-) + phosphoenolpyruvate <-> UDP-N-acetyl-3-O-(1-carboxylatovinyl)-alpha-D-glucosamine + phosphate in the intracellular. Phosphoenolpyruvate:UDP-N-acetyl-D-glucosamine 1-carboxyvinyl-transferase (EC 2.5.1.7), encoded by ASA_0303. KEGG R00660.
- H(+) + undecaprenyldiphosphonato-N-acetyl-(N-acetylglucosaminyl)muramoyl-L-alanyl-gamma-D-glutamyl-L-lysyl-D-alanyl-D-alanine + UDP <-> undecaprenyldiphosphonato-N-acetylmuramoyl-L-alanyl-D-gamma-glutamyl-L-lysyl-D-alanyl-D-alanine + UDP-N-acetyl-alpha-D-glucosamine(2-) in the intracellular. UDP-N-acetyl-D-glucosamine:N-acetyl-alpha-D-muramyl(oyl-L-Ala-gamma-D-Glu-L-Lys-D-Ala-D-Ala)-diphosphoundecaprenol 4-beta-N-acetylglucosaminlytransferase (EC 2.4.1.227), encoded by ASA_0398. KEGG R05662, R06173.

Subsystem: Peptidoglycan biosynthesis